AGORA2 Faecalibacterium prausnitzii M21 2, a genome-scale metabolic model of Faecalibacterium prausnitzii M21 2: subsystems with one or two reactions

1. 4-Nitrophenyl phosphate phosphohydrolase, EC 3.1.3.1, 3.1.3.2, 3.1.3.41
   4-nitrophenyl phosphate(2-) + H2O -> H+ + phosphate + 4-Hydroxynitrobenzene, p-Nitrophenol  (cytosol)
   Genes: g.1374.peg.382
Subsystem: Aminobenzoate degradation

1. Aminobutyraldehyde Dehydrogenase, EC 1.2.1.-, 1.2.1.19, 1.2.1.3
   4-Aminobutanal + H2O + NAD+ -> 4-Aminobutanoate + 2 H+ + NADH  (cytosol)
   Genes: g.1374.peg.1521
Subsystem: Beta-alanine metabolism

1. Acetyl Coenzyme A C-Acetyltransferase, EC 2.3.1.9
   2 Acetyl-CoA <-> Acetoacetyl-CoA + CoA  (cytosol)
   Genes: g.1374.peg.1997 or g.1374.peg.1997
2. tryptophan transaminase, EC 2.6.1.27
   2-Oxoglutarate + L-tryptophan <-> L-glutamate + Indolepyruvate  (cytosol)
   Genes: 411485.10.peg.1123
Subsystem: Tryptophan metabolism

1. S-adenosylmethione:2-demthylmenaquinone methyltransferase (menaquinone 8)
   2-Demethylmenaquinone 8 + S-Adenosyl-L-methionine <-> S-Adenosyl-L-homocysteine + H+ + Menaquinone 8  (cytosol)
Subsystem: Ubiquinone and other terpenoid-quinone biosynthesis

1. Alanyl Aminopeptidase (Cys-Gly), EC 3.4.11.1, 3.4.11.2, 3.4.11.23, 3.4.13.-, 3.4.13.18
   L-cysteinylglycine + H2O -> L-cysteine + Glycine  (cytosol)
   Genes: g.1374.peg.2238
2. 5-Oxoproline Amidohydrolase (ATP-Hydrolysing) (Ir), EC 3.5.2.9
   5-oxoprolinate + ATP + 2 H2O -> ADP + L-glutamate + H+ + phosphate  (cytosol)
   Genes: g.1374.peg.35
Subsystem: Glutathione metabolism

1. biotin-carboxyl-carrier-protein:carbon-dioxide ligase (ADP-forming)
   Holocarboxylase (biotin covalent bound to Lys residue of apoC) + ATP + Bicarbonate -> ADP + Carboxybiotin-carboxyl-carrier protein + H+ + phosphate  (cytosol)
   Genes: unknown gene and (g.1374.peg.702 or g.1374.peg.518) and unknown genes
Subsystem: Biotin metabolism

1. Coproporphyrinogen Oxidase (O2 Required), EC 1.3.3.3
   Coproporphyrinogen III + 2 H+ + O2 -> 2 CO2 + 2 H2O + Protoporphyrinogen IX  (cytosol)
   Genes: g.1374.peg.1879
Subsystem: Heme synthesis

1. Glucose-1-Phosphate Thymidylyltransferase, EC 2.7.7.24
   dTTP + D-Glucose 1-phosphate + H+ -> dTDP-glucose(2-) + Diphosphate  (cytosol)
   Genes: g.1374.peg.1420
2. DTDPglucose 4, 6-Dehydratase, EC 4.2.1.46
   dTDP-glucose(2-) -> dTDP-4-dehydro-6-deoxy-alpha-D-glucose(2-) + H2O  (cytosol)
   Genes: g.1374.peg.1606 or g.1374.peg.1683
Subsystem: Nucleotide sugar metabolism

1. B-galactosidase (Lactulose)
   H2O + Lactulose -> D-Fructose + D-Galactose  (cytosol)
   Genes: 411485.1.1474_12.peg or 411485.1.1697_12.peg or 411485.1.2374_12.peg or 411485.1.28_12.peg or 411485.1.356_12.peg or 411485.1.387_12.peg
Subsystem: Heparan sulfate degradation

1. galactarate dehydratase, EC 4.2.1.42
   D-Galactarate -> 5-Dehydro-4-deoxy-D-glucarate + H2O  (cytosol)
   Genes: g.1374.peg.1683 or g.1374.peg.1606
Subsystem: Ascorbate and aldarate metabolism

1. Glutamyl-tRNA synthetase, EC 6.1.1.17
   ATP + L-glutamate + tRNA (Glu) -> AMP + L-Glutamyl-tRNA(Glu) + Diphosphate  (cytosol)
   Genes: g.1374.peg.2387
Subsystem: tRNA Charging

1. Carboxylic Acid Dissociation, EC 4.2.1.1
   CO2 + H2O <-> H+ + Bicarbonate  (cytosol)
Subsystem: Miscellaneous

1. isochorismatase, EC 3.3.2.1
   H2O + Isochorismate -> 2,3-Dihydro-2,3-dihydroxybenzoate + Pyruvate  (cytosol)
   Genes: g.1374.peg.2161
Subsystem: Biosynthesis of siderophore group nonribosomal peptides

1. 3-deoxy-manno-octulosonate cytidylyltransferase, EC 2.7.7.38
   CTP + 3-Deoxy-D-manno-2-octulosonate -> CMP-3-deoxy-D-manno-octulosonate + Diphosphate  (cytosol)
   Genes: g.1374.peg.590
2. dTDP-4-dehydrorhamnose reductase, reversible, EC 1.1.1.133
   dTDP-4-dehydro-6-deoxy-L-mannose(2-) + H+ + NADPH <-> dTDP-L-rhamnose + NADP+  (cytosol)
   Genes: (g.1374.peg.1489 or g.1374.peg.1884) or (g.1374.peg.1489 or g.1374.peg.1884)
Subsystem: Lipopolysaccharide biosynthesis

1. 3-Sulfoalanine Carboxy-Lyase, EC 4.1.1.15, 4.1.1.29
   L-cysteate(1-) + H+ -> CO2 + Taurine  (cytosol)
   Genes: g.1374.peg.802
Subsystem: Taurine and hypotaurine metabolism

1. Mevalonate Kinase (ATP) Cytosol
   ATP + (R)-mevalonate -> (R)-5-phosphonatomevalonate(3-) + ADP + H+  (cytosol)
   Genes: g.1374.peg.706
Subsystem: Squalene and cholesterol synthesis

1. Sialidase, Cytosol (Neu2)
   GT1b + H2O -> N-acetylneuraminate + GD1b  (cytosol)
   Genes: g.1374.peg.2711 or g.1374.peg.198 or g.1374.peg.324
Subsystem: O-glycan degradation

1. Inorganic Diphosphatase, EC 3.6.1.1
   H2O + Diphosphate -> H+ + 2 phosphate  (cytosol)
   Genes: g.1374.peg.756
Subsystem: Oxidative phosphorylation

1. Retinol Dehydrogenase (All-Trans), EC 1.1.1.1, 1.1.1.105
   NAD+ + All-trans-Retinol <-> H+ + NADH + All-trans-Retinal  (cytosol)
   Genes: g.1374.peg.528 or g.1374.peg.280
Subsystem: Vitamin A metabolism

1. Sedoheptulose 1,7-bisphosphate 1-phosphohydrolase
   H2O + Sedoheptulose 1,7-bisphosphate -> phosphate + Sedoheptulose 7-phosphate  (cytosol)
   Genes: g.1374.peg.963
Subsystem: Carbon fixation in photosynthetic organisms

1. Se-Adenosylselenohomocysteine Hydrolase, EC 3.3.1.1
   H2O + Se-Adenosylselenohomocysteine -> Adenosine + Selenohomocysteine  (cytosol)
   Genes: g.1374.peg.2161
2. Selenophosphate Synthase, EC 2.7.9.3
   ATP + H2O + Selenide -> AMP + phosphate + Selenophosphate  (cytosol)
   Genes: g.1374.peg.1831
Subsystem: Selenoamino acid metabolism

1. hydrogen peroxide reductase (thioredoxin), EC 1.11.1.7
   Hydrogen peroxide + Reduced thioredoxin -> 2 H2O + Oxidized thioredoxin  (cytosol)
   Genes: g.1374.peg.2259 or g.1374.peg.2027
Subsystem: ROS detoxification

1. Alcohol Dehydrogenase Bile Acid Biosynthesis
   NAD+ + 5beta-cholestane-3alpha,7alpha,26-triol <-> H+ + NADH + 3alpha,7alpha-dihydroxy-5beta-cholestan-26-al  (cytosol)
   Genes: g.1374.peg.280 or g.1374.peg.528
Subsystem: Bile acid synthesis